bile acid 7alpha-dehydroxylation in an organism or community that the file does not name
Subsystem of MAG9 (Sahak212/metabolic_models), a genome-scale metabolic model of an organism or community that the file does not name. It holds 4 reactions and 3 genes.

reaction | equation | compartment | EC | gene rule | PMID
rxn19220_c0: BAI3OXO-OXRED-RXN | NAD + 3-dehydrocholoyl-CoA -> H+ + NADH + 3-dehydro-delta4-choloyl-CoA | cytosol | 1.3.1.115 | contig_147_pilon_pilon_138845_136914 or contig_52_pilon_pilon_9551_11560 | -
rxn41945_c0: 3-oxocholoyl-CoA 4-desaturase | NAD + 3-dehydrochenodeoxycholoyl-CoA <-> H+ + NADH + 7alpha-hydroxy-3-oxochol-4-en-24-oyl-CoA | cytosol | 1.3.1.115 | contig_147_pilon_pilon_138845_136914 or contig_52_pilon_pilon_9551_11560 | -
rxn43871_c0 | H+ + NADH + 12-alpha-hydroxy-3 oxochol-4-enoate -> NAD + (5beta,12alpha)-12-hydroxy-3-oxocholan-24-oate | cytosol | 1.3.1.114 | contig_201_pilon_pilon_763793_762633 | -
rxn90082_c0: 3-dehydro-bile acid Δ4,6-reductase | H+ + NADH + 3-oxochol-4-en-24-oate-c0 -> NAD + 3-Oxo-5beta-cholanate | cytosol | 1.3.1.114 | contig_201_pilon_pilon_763793_762633 | -

Genes: contig_147_pilon_pilon_138845_136914, contig_52_pilon_pilon_9551_11560, contig_201_pilon_pilon_763793_762633